Model Exported from COBRA Toolbox (emilpaulitz/PCM): MetaCyc:L-phenylalanine biosynthesis II
Organism: an organism or community that the file does not name
10 reactions and 7 genes.

1. AGN dehydratase (AGNDA_h_EXP_1), EC 4.2.1.91
   H+, proton + Arogenate + 1.70005 prot_G00031 → H2O, water + CO2, carbon dioxide + Phenylalanine  (chloroplast)
   Genes: ATAre_1_1G17100
   Rhea 12536, 12537; KEGG R00691; MetaNetX MNXR95958

2. AGN dehydratase (AGNDA_h_EXP_2), EC 4.2.1.91
   H+, proton + Arogenate + 1.75027 prot_G00482 → H2O, water + CO2, carbon dioxide + Phenylalanine  (chloroplast)
   Genes: ATAre_1_2G26540
   Rhea 12536, 12537; KEGG R00691; MetaNetX MNXR95958

3. AGN dehydratase (AGNDA_h_EXP_3), EC 4.2.1.91
   H+, proton + Arogenate + 1.60574 prot_G00881 → H2O, water + CO2, carbon dioxide + Phenylalanine  (chloroplast)
   Genes: ATAre_1_3G16780
   Rhea 12536, 12537; KEGG R00691; MetaNetX MNXR95958

4. AGN dehydratase (AGNDA_h_EXP_4), EC 4.2.1.91
   H+, proton + Arogenate + 1.74212 prot_G01491 → H2O, water + CO2, carbon dioxide + Phenylalanine  (chloroplast)
   Genes: ATAre_1_5G29190
   Rhea 12536, 12537; KEGG R00691; MetaNetX MNXR95958

5. Chorismate pyruvatemutase (R01715), EC 5.4.99.5
   Chorismate + 2.43541e-05 prot_G00744 → Prephenate  (chloroplast)
   Genes: ATAre_1_3G38150
   Rhea 13897, 13898; KEGG R01715; MetaNetX MNXR153200

6. Chorismate pyruvatemutase (reversible) (R01715_REV), EC 5.4.99.5
   Prephenate + 9.46846e-05 prot_G00744 → Chorismate  (chloroplast)
   Genes: ATAre_1_3G38150
   Rhea 13897, 13898; KEGG R01715; MetaNetX MNXR153200

7. L-arogenate:2-oxoglutarate aminotransferase (reversible) (R01731_REV), EC 2.6.1.57, 2.6.1.78
   Aspartate + Prephenate + 0.217949 prot_Q9SIE1 → Oxaloacetate + Arogenate  (chloroplast)
   Genes: At2g22250
   Rhea 20445, 20446; KEGG R01731; MetaNetX MNXR147400
   Note: Imported from aragem model, gpr from Uniprot

8. L-arogenate:2-oxoglutarate aminotransferase (R01731), EC 2.6.1.57, 2.6.1.78
   Oxaloacetate + Arogenate + 0.0283333 prot_Q9SIE1 → Aspartate + Prephenate  (chloroplast)
   Genes: At2g22250
   Rhea 20445, 20446; KEGG R01731; MetaNetX MNXR147400
   Note: Imported from aragem model, gpr from Uniprot

9. L-arogenate:2-oxoglutarate aminotransferase (reversible) (R07276_REV), EC 2.6.1.79
   Glutamate + Prephenate + 0.196537 prot_G00609 → alpha-Ketoglutarate, 2-Oxoglutarate + Arogenate  (chloroplast)
   Genes: ATAre_1_2G21560
   Rhea 22880, 22881; KEGG R07276; MetaNetX MNXR149850

10. L-arogenate:2-oxoglutarate aminotransferase (R07276), EC 2.6.1.79
   alpha-Ketoglutarate, 2-Oxoglutarate + Arogenate + 0.0589611 prot_G00609 → Glutamate + Prephenate  (chloroplast)
   Genes: ATAre_1_2G21560
   Rhea 22880, 22881; KEGG R07276; MetaNetX MNXR149850